One subsystem of AGORA2 Streptococcus mitis bv 2 str SK95, a genome-scale metabolic model of Streptococcus mitis bv 2 str SK95, version 2.01: 132 reactions and 39 genes.

- 14-methyl-hexa-decanoyl-ACP + Coenzyme A <=> acyl carrier protein + fa12coa,Anteiso-C17:0 CoA Anteisoheptadecanoyl-CoA in the cytosol. 14-methyl-hexa-decanoyl-ACP[acyl-carrier-protein] transferase (EC 2.3.1.180), encoded by WP_000167645.1 or HMPREF9965_RS04860.
- 2-methylbutanoyl-CoA(4-) + acyl carrier protein <=> 2-methylbutanoyl-ACP,2-methylbutyryl-ACP + Coenzyme A in the cytosol. 2-methylbutanoyl-CoA[acyl-carrier-protein] transferase (EC 2.3.1.180), encoded by HMPREF9965_RS04860 or WP_000167645.1.
- 12-methyl-tetra-decanoyl-ACP + Coenzyme A <=> acyl carrier protein + fa4coa,Anteiso-C15:0 CoA Anteisopentadecanoyl-CoA in the cytosol. 12-methyl-tetra-decanoyl-ACP[acyl-carrier-protein] transferase (EC 2.3.1.180), encoded by HMPREF9965_RS04860 or WP_000167645.1.
- acyl carrier protein + isobutyryl-CoA(4-) <=> 2-methylpropionyl-ACP,isobutyryl-ACP + Coenzyme A in the cytosol. 2-methylpropionyl-CoA[acyl-carrier-protein] transferase (EC 2.3.1.180), encoded by HMPREF9965_RS04860 or WP_000167645.1.
- 14-methyl-pentadecanoyl-ACP + Coenzyme A <=> acyl carrier protein + fa6coa,Iso-C16:0 CoA Isohexadecanoyl-CoA in the cytosol. 14-methyl-pentadecanoyl-ACP[acyl-carrier-protein] transferase (EC 2.3.1.180), encoded by WP_000167645.1 or HMPREF9965_RS04860.
- 15-methyl-hexa-decanoyl-ACP + Coenzyme A <=> acyl carrier protein + fa11coa, Iso-C17:0 CoA Isoheptadecanoyl-CoA in the cytosol. 15-methyl-hexa-decanoyl-ACP[acyl-carrier-protein] transferase (EC 2.3.1.180), encoded by HMPREF9965_RS04860 or WP_000167645.1.
- 13-methyl-tetra-decanoyl-ACP + Coenzyme A <=> acyl carrier protein + fa3coa,Iso-C15:0 CoA Isopentadecanoyl-CoA in the cytosol. 13-methyl-tetra-decanoyl-ACP[acyl-carrier-protein] transferase (EC 2.3.1.180), encoded by WP_000167645.1 or HMPREF9965_RS04860.
- 12-methyl-tridecanoyl-ACP + Coenzyme A <=> acyl carrier protein + fa1coa,Iso-C14:0 CoA Isotetradecanoyl-CoA in the cytosol. 12-methyl-tridecanoyl-ACP[acyl-carrier-protein] transferase (EC 2.3.1.180), encoded by HMPREF9965_RS04860 or WP_000167645.1.
- acyl carrier protein + Isovaleryl-CoA <=> 3-methylbutanoyl-ACP,isovaleryl-ACP + Coenzyme A in the cytosol. 3-methylbutanoyl-CoA[acyl-carrier-protein] transferase (EC 2.3.1.180), encoded by HMPREF9965_RS04860 or WP_000167645.1.
- acyl carrier protein + Malonyl-CoA => Coenzyme A + Malonyl-[acyl-carrier protein] in the cytosol. Malonyl CoAacyl carrier protein S malonyltransferase, encoded by WP_000167645.1 or HMPREF9965_RS04860.
- Coenzyme A + Palmitoyl-ACP (n-C16:0ACP) <=> acyl carrier protein + Palmitoyl-CoA (n-C16:0CoA) in the cytosol. hexadecanoyl-ACP[acyl-carrier-protein] transferase (EC 2.3.1.180), encoded by HMPREF9965_RS04860 or WP_000167645.1.
- Coenzyme A + Octadecanoyl-ACP (n-C18:0ACP) <=> acyl carrier protein + Stearoyl-CoA (n-C18:0CoA) in the cytosol. stearyl-ACP[acyl-carrier-protein] transferase (EC 2.3.1.180), encoded by HMPREF9965_RS04860 or WP_000167645.1.
- Coenzyme A + Myristoyl-ACP (n-C14:0ACP) <=> acyl carrier protein + Tetradecanoyl-CoA (n-C14:0CoA) in the cytosol. tetradecanoyl-ACP[acyl-carrier-protein] transferase (EC 2.3.1.180), encoded by HMPREF9965_RS04860 or WP_000167645.1.
- 1-tetradecanoyl-sn-glycerol 3-phosphate + Tetradecanoyl-CoA (n-C14:0CoA) => Coenzyme A + 1,2-ditetradecanoyl-sn-glycerol 3-phosphate in the cytosol. myristoyl-1-acylglycerol-3-phosphate O-acyltransferase (EC 2.3.1.51), encoded by WP_000500174.1 or HMPREF9965_RS06510.
- CTP + proton + 1,2-ditetradecanoyl-sn-glycerol 3-phosphate => CDP-1,2-ditetradecanoylglycerol + Diphosphate in the cytosol. CDP-diacylglycerol synthetase (n-C14:0) (EC 2.7.7.41), encoded by HMPREF9965_RS07360 or WP_000189873.1.
- CDP-1,2-ditetradecanoylglycerol + Glycerol 3-phosphate => CMP + proton + Phosphatidylglycerophosphate (ditetradecanoyl, n-C14:0) in the cytosol. Phosphatidylglycerol synthase (n-C14:0) (EC 2.7.8.5), encoded by HMPREF9965_RS12430 or WP_000712154.1.
- Water + Phosphatidylglycerophosphate (ditetradecanoyl, n-C14:0) => Phosphatidylglycerol (ditetradecanoyl, n-C14:0) + hydrogenphosphate in the cytosol. phosphatidylglycerol phosphate phosphatase (n-C14:0) (EC 3.1.3.27), encoded by HMPREF9965_RS11185.
- 2 Phosphatidylglycerol (ditetradecanoyl, n-C14:0) <=> cardiolipin (tetratetradecanoyl, n-C14:0) + Glycerol in the cytosol. myristoyl-cardiolipin synthase (EC 2.7.8.-), encoded by HMPREF9965_RS10715 or HMPREF9965_RS06895.
- 2 Phosphatidylglycerol (dihexadecanoyl, n-C16:0) <=> cardiolipin (tetrahexadecanoyl, n-C16:0) + Glycerol in the cytosol. palmitoyl-cardiolipin synthase (EC 2.7.8.-), encoded by HMPREF9965_RS10715 or HMPREF9965_RS06895.
- 2 Phosphatidylglycerol (dioctadecanoyl, n-C18:0) <=> cardiolipin (tetraoctadecanoyl, n-C18:0) + Glycerol in the cytosol. stearoyl-cardiolipin synthase (EC 2.7.8.-), encoded by HMPREF9965_RS06895 or HMPREF9965_RS10715.
- 2 Phosphatidylglycerol (12-methyl-tetradecanoyl, anteiso-C15) <=> cardiolipin (12-methyl-tetradecanoyl, anteiso-C15) + Glycerol in the cytosol. anteisopentadecanoyl-cardiolipin synthase (EC 2.7.8.-), encoded by HMPREF9965_RS06895 or HMPREF9965_RS10715.
- 2 Phosphatidylglycerol (14-methyl-hexadecanoyl, anteiso-C17) <=> cardiolipin (14-methyl-hexadecanoyl, anteiso-C17) + Glycerol in the cytosol. anteisoheptadecanoyl-cardiolipin synthase (EC 2.7.8.-), encoded by HMPREF9965_RS06895 or HMPREF9965_RS10715.
- 2 Phosphatidylglycerol (12-methyltridecanoyl, iso-C14) <=> cardiolipin (12-methyl-tridecanoyl, iso-C14) + Glycerol in the cytosol. isotetradecanoyl-cardiolipin synthase (EC 2.7.8.-), encoded by HMPREF9965_RS10715 or HMPREF9965_RS06895.
- 2 Phosphatidylglycerol (13-methyltetradecanoyl, iso-C15) <=> cardiolipin (13-methyl-tetradecanoyl, iso-C15) + Glycerol in the cytosol. isopentadecanoyl-cardiolipin synthase (EC 2.7.8.-), encoded by HMPREF9965_RS10715 or HMPREF9965_RS06895.
- 2 Phosphatidylglycerol (14-methylpentadecanoyl, iso-C16) <=> cardiolipin (14-methyl-pentadecanoyl, iso-C16) + Glycerol in the cytosol. isohexadecanoyl-cardiolipin synthase (EC 2.7.8.-), encoded by HMPREF9965_RS10715 or HMPREF9965_RS06895.
- 2 Phosphatidylglycerol (15-methyl-hexadecanoyl, iso-C17) <=> cardiolipin (15-methyl-hexadecanoyl, iso-C17) + Glycerol in the cytosol. isoheptadecanoyl-cardiolipin synthase (EC 2.7.8.-), encoded by HMPREF9965_RS10715 or HMPREF9965_RS06895.
- 1-octadecanoyl-sn-glycerol 3-phosphate + Stearoyl-CoA (n-C18:0CoA) => Coenzyme A + 1,2-dioctadecanoyl-sn-glycerol 3-phosphate in the cytosol. stearoyl-1-acylglycerol-3-phosphate O-acyltransferase (EC 2.3.1.51), encoded by HMPREF9965_RS06510 or WP_000500174.1.
- CTP + proton + 1,2-dioctadecanoyl-sn-glycerol 3-phosphate => CDP-1,2-dioctadecanoylglycerol + Diphosphate in the cytosol. CDP-diacylglycerol synthetase (n-C18:0) (EC 2.7.7.41), encoded by HMPREF9965_RS07360 or WP_000189873.1.
- CDP-1,2-dioctadecanoylglycerol + Glycerol 3-phosphate => CMP + proton + Phosphatidylglycerophosphate (dioctadecanoyl, n-C18:0) in the cytosol. Phosphatidylglycerol synthase (n-C18:0) (EC 2.7.8.5), encoded by WP_000712154.1 or HMPREF9965_RS12430.
- Water + Phosphatidylglycerophosphate (dioctadecanoyl, n-C18:0) => Phosphatidylglycerol (dioctadecanoyl, n-C18:0) + hydrogenphosphate in the cytosol. phosphatidylglycerol phosphate phosphatase (n-C18:0) (EC 3.1.3.27), encoded by HMPREF9965_RS11185.
- CDP-1,2-dioctadecanoylglycerol + L-serine => CMP + proton + phosphatidylserine (dioctadecanoyl, n-C18:0) in the cytosol. Phosphatidylserine syntase (n-C18:0) (EC 2.7.8.8), no gene assigned.
- proton + phosphatidylserine (dioctadecanoyl, n-C18:0) => Carbon dioxide + phosphatidylethanolamine (dioctadecanoyl, n-C18:0) in the cytosol. Phosphatidylserine decarboxylase (n-C18:0) (EC 4.1.1.65), no gene assigned.
- 1-hexadecanoyl-sn-glycerol 3-phosphate + Palmitoyl-CoA (n-C16:0CoA) => Coenzyme A + 1,2-dihexadecanoyl-sn-glycerol 3-phosphate in the cytosol. palmitoyl-1-acylglycerol-3-phosphate O-acyltransferase (EC 2.3.1.51), encoded by WP_000500174.1 or HMPREF9965_RS06510.
- CTP + proton + 1,2-dihexadecanoyl-sn-glycerol 3-phosphate => CDP-1,2-dihexadecanoylglycerol + Diphosphate in the cytosol. CDP-diacylglycerol synthetase (n-C16:0) (EC 2.7.7.41), encoded by WP_000189873.1 or HMPREF9965_RS07360.
- CDP-1,2-dihexadecanoylglycerol + Glycerol 3-phosphate => CMP + proton + Phosphatidylglycerophosphate (dihexadecanoyl, n-C16:0) in the cytosol. Phosphatidylglycerol synthase (n-C16:0) (EC 2.7.8.5), encoded by HMPREF9965_RS12430 or WP_000712154.1.
- Water + Phosphatidylglycerophosphate (dihexadecanoyl, n-C16:0) => Phosphatidylglycerol (dihexadecanoyl, n-C16:0) + hydrogenphosphate in the cytosol. phosphatidylglycerol phosphate phosphatase (n-C16:0) (EC 3.1.3.27), encoded by HMPREF9965_RS11185.
- 1-isotetradecanoyl-sn-glycerol 3-phosphate (12-methyl-tridecanoyl, iso-C14) + fa1coa,Iso-C14:0 CoA Isotetradecanoyl-CoA => Coenzyme A + proton + 1,2-diisotetradecanoyl-sn-glycerol 3-phosphate (12-methyl-tridecanoyl, iso-C14) in the cytosol. isotetradecanoyl-1-acylglycerol-3-phosphate O-acyltransferase (EC 2.3.1.51), encoded by WP_000500174.1 or HMPREF9965_RS06510.
- CTP + proton + 1,2-diisotetradecanoyl-sn-glycerol 3-phosphate (12-methyl-tridecanoyl, iso-C14) => CDP-1,2-diisotetradecanoylglycerol (12-methyl-tridecanoyl, iso-C14) + Diphosphate in the cytosol. isotetradecanoyl-phosphatidate cytidylyltransferase (EC 2.7.7.41), encoded by HMPREF9965_RS07360 or WP_000189873.1.
- CDP-1,2-diisotetradecanoylglycerol (12-methyl-tridecanoyl, iso-C14) + Glycerol 3-phosphate => CMP + proton + Phosphatidylglycerophosphate (12-methyltridecanoyl, iso-C14) in the cytosol. isotetradecanoyl-CDPdiacylglycerolsn-glycerol-3-phosphate 3-phosphatidyltransferase (EC 2.7.8.5), encoded by HMPREF9965_RS12430 or WP_000712154.1.
- Water + Phosphatidylglycerophosphate (12-methyltridecanoyl, iso-C14) => Phosphatidylglycerol (12-methyltridecanoyl, iso-C14) + hydrogenphosphate in the cytosol. isotetradecanoyl-Phosphatidylglycerophosphate phosphohydrolase (EC 3.1.3.27), encoded by HMPREF9965_RS11185.
- Glycerol 3-phosphate + proton + fa1coa,Iso-C14:0 CoA Isotetradecanoyl-CoA => 1-isotetradecanoyl-sn-glycerol 3-phosphate (12-methyl-tridecanoyl, iso-C14) + Coenzyme A in the cytosol. isotetradecanoyl-glycerol-3-phosphate O-acyltransferase (EC 2.3.1.15), encoded by WP_004244265.1 or (HMPREF9965_RS11945 and HMPREF9965_RS10330).
- 1-isopentadecanoyl-sn-glycerol 3-phosphate (13-methyl-tetradecanoyl, iso-C15) + fa3coa,Iso-C15:0 CoA Isopentadecanoyl-CoA => Coenzyme A + proton + 1,2-diisopentadecanoyl-sn-glycerol 3-phosphate (13-methyl-tetradecanoyl, iso-C15) in the cytosol. isopentadecanoyl-1-acylglycerol-3-phosphate O-acyltransferase (EC 2.3.1.51), encoded by WP_000500174.1 or HMPREF9965_RS06510.
- CTP + proton + 1,2-diisopentadecanoyl-sn-glycerol 3-phosphate (13-methyl-tetradecanoyl, iso-C15) => CDP-1,2-diisopentadecanoylglycerol (13-methyl-tetradecanoyl, iso-C15) + Diphosphate in the cytosol. isopentadecanoyl-phosphatidate cytidylyltransferase (EC 2.7.7.41), encoded by HMPREF9965_RS07360 or WP_000189873.1.
- CDP-1,2-diisopentadecanoylglycerol (13-methyl-tetradecanoyl, iso-C15) + Glycerol 3-phosphate => CMP + proton + Phosphatidylglycerophosphate (13-methyltetradecanoyl, iso-C15) in the cytosol. isopentadecanoyl-CDPdiacylglycerolsn-glycerol-3-phosphate 3-phosphatidyltransferase (EC 2.7.8.5), encoded by WP_000712154.1 or HMPREF9965_RS12430.
- Water + Phosphatidylglycerophosphate (13-methyltetradecanoyl, iso-C15) => Phosphatidylglycerol (13-methyltetradecanoyl, iso-C15) + hydrogenphosphate in the cytosol. isopentadecanoyl-Phosphatidylglycerophosphate phosphohydrolase (EC 3.1.3.27), encoded by HMPREF9965_RS11185.
- Glycerol 3-phosphate + proton + fa3coa,Iso-C15:0 CoA Isopentadecanoyl-CoA => 1-isopentadecanoyl-sn-glycerol 3-phosphate (13-methyl-tetradecanoyl, iso-C15) + Coenzyme A in the cytosol. isopentadecanoyl-glycerol-3-phosphate O-acyltransferase (EC 2.3.1.15), encoded by WP_004244265.1 or (HMPREF9965_RS11945 and HMPREF9965_RS10330).
- 1-isoheptadecanoyl-sn-glycerol 3-phosphate (15-methyl-hexadecanoyl, iso-C17) + fa11coa, Iso-C17:0 CoA Isoheptadecanoyl-CoA => Coenzyme A + 1,2-diisoheptadecanoyl-sn-glycerol 3-phosphate (15-methyl-hexadecanoyl, iso-C17) in the cytosol. isoheptadecanoyl-1-acylglycerol-3-phosphate O-acyltransferase (EC 2.3.1.51), encoded by WP_000500174.1 or HMPREF9965_RS06510.
- CTP + proton + 1,2-diisoheptadecanoyl-sn-glycerol 3-phosphate (15-methyl-hexadecanoyl, iso-C17) => CDP-1,2-diisoheptadecanoylglycerol (15-methyl-hexadecanoyl, iso-C17) + Diphosphate in the cytosol. isoheptadecanoyl-phosphatidate cytidylyltransferase (EC 2.7.7.41), encoded by WP_000189873.1 or HMPREF9965_RS07360.
- CDP-1,2-diisoheptadecanoylglycerol (15-methyl-hexadecanoyl, iso-C17) + Glycerol 3-phosphate => CMP + proton + Phosphatidylglycerophosphate (15-methyl-hexadecanoyl, iso-C17) in the cytosol. isoheptadecanoyl-CDPdiacylglycerolsn-glycerol-3-phosphate 3-phosphatidyltransferase (EC 2.7.8.5), encoded by WP_000712154.1 or HMPREF9965_RS12430.
- Water + Phosphatidylglycerophosphate (15-methyl-hexadecanoyl, iso-C17) => Phosphatidylglycerol (15-methyl-hexadecanoyl, iso-C17) + hydrogenphosphate in the cytosol. isoheptadecanoyl-Phosphatidylglycerophosphate phosphohydrolase (EC 3.1.3.27), encoded by HMPREF9965_RS11185.
- CDP-1,2-diisoheptadecanoylglycerol (15-methyl-hexadecanoyl, iso-C17) + L-serine => CMP + proton + Phosphatidylserine (15-methyl-hexadecanoyl, iso-C17) in the cytosol. isoheptadecanoyl-CDPdiacylglycerol-serine O-phosphatidyltransferase (EC 2.7.8.8), no gene assigned.
- proton + Phosphatidylserine (15-methyl-hexadecanoyl, iso-C17) => Carbon dioxide + Phosphatidylethanolamine (15-methyl-hexadecanoyl, iso-C17) in the cytosol. isoheptadecanoyl-phosphatidylserine decarboxylase (EC 4.1.1.65), no gene assigned.
- Water + 1,2-diisoheptadecanoyl-sn-glycerol 3-phosphate (15-methyl-hexadecanoyl, iso-C17) => 1,2-Diisoheptadecanoyl-sn-glycerol + hydrogenphosphate in the cytosol. isoheptadecanoyl-phosphatidic acid phosphatase (EC 3.1.3.4), no gene assigned.
- 1,2-Diisoheptadecanoyl-sn-glycerol + ATP => ADP + proton + 1,2-diisoheptadecanoyl-sn-glycerol 3-phosphate (15-methyl-hexadecanoyl, iso-C17) in the cytosol. isoheptadecanoyl-Diacylglycerol kinase (EC 2.7.1.107), encoded by WP_000301974.1 or HMPREF9965_RS04080.
- Glycerol 3-phosphate + fa11coa, Iso-C17:0 CoA Isoheptadecanoyl-CoA => 1-isoheptadecanoyl-sn-glycerol 3-phosphate (15-methyl-hexadecanoyl, iso-C17) + Coenzyme A in the cytosol. isoheptadecanoyl-glycerol-3-phosphate O-acyltransferase (EC 2.3.1.15), encoded by WP_004244265.1 or (HMPREF9965_RS11945 and HMPREF9965_RS10330).
- 1-isohexadecanoyl-sn-glycerol 3-phosphate (14-methyl-pentadecanoyl, iso-C16) + fa6coa,Iso-C16:0 CoA Isohexadecanoyl-CoA => Coenzyme A + proton + 1,2-diisohexadecanoyl-sn-glycerol 3-phosphate (14-methyl-pentadecanoyl, iso-C16) in the cytosol. isohexadecanoyl-1-acylglycerol-3-phosphate O-acyltransferase (EC 2.3.1.51), encoded by WP_000500174.1 or HMPREF9965_RS06510.
- CTP + proton + 1,2-diisohexadecanoyl-sn-glycerol 3-phosphate (14-methyl-pentadecanoyl, iso-C16) => CDP-1,2-diisohexadecanoylglycerol (14-methyl-pentadecanoyl, iso-C16) + Diphosphate in the cytosol. isohexadecanoyl-phosphatidate cytidylyltransferase (EC 2.7.7.41), encoded by WP_000189873.1 or HMPREF9965_RS07360.
- CDP-1,2-diisohexadecanoylglycerol (14-methyl-pentadecanoyl, iso-C16) + Glycerol 3-phosphate => CMP + proton + Phosphatidylglycerophosphate (14-methylpentadecanoyl, iso-C16) in the cytosol. isohexadecanoyl-CDPdiacylglycerolsn-glycerol-3-phosphate 3-phosphatidyltransferase (EC 2.7.8.5), encoded by WP_000712154.1 or HMPREF9965_RS12430.
- Water + Phosphatidylglycerophosphate (14-methylpentadecanoyl, iso-C16) => Phosphatidylglycerol (14-methylpentadecanoyl, iso-C16) + hydrogenphosphate in the cytosol. isohexadecanoyl-Phosphatidylglycerophosphate phosphohydrolase (EC 3.1.3.27), encoded by HMPREF9965_RS11185.
- Glycerol 3-phosphate + proton + fa6coa,Iso-C16:0 CoA Isohexadecanoyl-CoA => 1-isohexadecanoyl-sn-glycerol 3-phosphate (14-methyl-pentadecanoyl, iso-C16) + Coenzyme A in the cytosol. isohexadecanoyl-glycerol-3-phosphate O-acyltransferase (EC 2.3.1.15), encoded by WP_004244265.1 or (HMPREF9965_RS10330 and HMPREF9965_RS11945).
- 1-anteisopentadecanoyl-sn-glycerol 3-phosphate (12-methyl-tetradecanoyl, anteiso-C15) + fa4coa,Anteiso-C15:0 CoA Anteisopentadecanoyl-CoA => Coenzyme A + proton + 1,2-dianteisopentadecanoyl-sn-glycerol 3-phosphate (12-methyl-tetradecanoyl, anteiso-C15) in the cytosol. anteisopentadecanoyl-1-acylglycerol-3-phosphate O-acyltransferase (EC 2.3.1.51), encoded by HMPREF9965_RS06510 or WP_000500174.1.
- CTP + proton + 1,2-dianteisopentadecanoyl-sn-glycerol 3-phosphate (12-methyl-tetradecanoyl, anteiso-C15) => CDP-1,2-dianteisopentadecanoylglycerol (12-methyl-tetradecanoyl, anteiso-C15) + Diphosphate in the cytosol. anteisopentadecanoyl-phosphatidate cytidylyltransferase (EC 2.7.7.41), encoded by HMPREF9965_RS07360 or WP_000189873.1.
- CDP-1,2-dianteisopentadecanoylglycerol (12-methyl-tetradecanoyl, anteiso-C15) + Glycerol 3-phosphate => CMP + proton + Phosphatidylglycerophosphate (12-methyl-tetradecanoyl, anteiso-C15) in the cytosol. anteisopentadecanoyl-CDPdiacylglycerolsn-glycerol-3-phosphate 3-phosphatidyltransferase (EC 2.7.8.5), encoded by WP_000712154.1 or HMPREF9965_RS12430.
- Water + Phosphatidylglycerophosphate (12-methyl-tetradecanoyl, anteiso-C15) => Phosphatidylglycerol (12-methyl-tetradecanoyl, anteiso-C15) + hydrogenphosphate in the cytosol. anteisopentadecanoyl-Phosphatidylglycerophosphate phosphohydrolase (EC 3.1.3.27), encoded by HMPREF9965_RS11185.
- fa4coa,Anteiso-C15:0 CoA Anteisopentadecanoyl-CoA + Glycerol 3-phosphate + proton => 1-anteisopentadecanoyl-sn-glycerol 3-phosphate (12-methyl-tetradecanoyl, anteiso-C15) + Coenzyme A in the cytosol. anteisopentadecanoyl-glycerol-3-phosphate O-acyltransferase (EC 2.3.1.15), encoded by WP_004244265.1 or (HMPREF9965_RS11945 and HMPREF9965_RS10330).
- 1-anteisoheptadecanoyl-sn-glycerol 3-phosphate (14-methyl-hexadecanoyl, anteiso-C17) + fa12coa,Anteiso-C17:0 CoA Anteisoheptadecanoyl-CoA => Coenzyme A + 1,2-dianteisoheptadecanoyl-sn-glycerol 3-phosphate (14-methyl-hexadecanoyl, anteiso-C17) in the cytosol. anteisoheptadecanoyl-1-acylglycerol-3-phosphate O-acyltransferase (EC 2.3.1.51), encoded by WP_000500174.1 or HMPREF9965_RS06510.
- CTP + proton + 1,2-dianteisoheptadecanoyl-sn-glycerol 3-phosphate (14-methyl-hexadecanoyl, anteiso-C17) => CDP-1,2-dianteisoheptadecanoylglycerol (14-methyl-hexadecanoyl, anteiso-C17) + Diphosphate in the cytosol. anteisoheptadecanoyl-phosphatidate cytidylyltransferase (EC 2.7.7.41), encoded by HMPREF9965_RS07360 or WP_000189873.1.
- CDP-1,2-dianteisoheptadecanoylglycerol (14-methyl-hexadecanoyl, anteiso-C17) + Glycerol 3-phosphate => CMP + proton + Phosphatidylglycerophosphate (14-methyl-hexadecanoyl, anteiso-C17) in the cytosol. anteisoheptadecanoyl-CDPdiacylglycerolsn-glycerol-3-phosphate 3-phosphatidyltransferase (EC 2.7.8.5), encoded by WP_000712154.1 or HMPREF9965_RS12430.
- Water + Phosphatidylglycerophosphate (14-methyl-hexadecanoyl, anteiso-C17) => Phosphatidylglycerol (14-methyl-hexadecanoyl, anteiso-C17) + hydrogenphosphate in the cytosol. anteisoheptadecanoyl-Phosphatidylglycerophosphate phosphohydrolase (EC 3.1.3.27), encoded by HMPREF9965_RS11185.
- CDP-1,2-dianteisoheptadecanoylglycerol (14-methyl-hexadecanoyl, anteiso-C17) + L-serine => CMP + proton + Phosphatidylserine (14-methyl-hexadecanoyl, anteiso-C17) in the cytosol. anteisoheptadecanoyl-CDPdiacylglycerol-serine O-phosphatidyltransferase (EC 2.7.8.8), no gene assigned.
- proton + Phosphatidylserine (14-methyl-hexadecanoyl, anteiso-C17) => Carbon dioxide + Phosphatidylethanolamine (14-methyl-hexadecanoyl, anteiso-C17) in the cytosol. anteisoheptadecanoyl-phosphatidylserine decarboxylase (EC 4.1.1.65), no gene assigned.
- Water + 1,2-dianteisoheptadecanoyl-sn-glycerol 3-phosphate (14-methyl-hexadecanoyl, anteiso-C17) => 1,2-Dianteisoheptadecanoyl-sn-glycerol + hydrogenphosphate in the cytosol. anteisoheptadecanoyl-phosphatidic acid phosphatase (EC 3.1.3.4), no gene assigned.
- 1,2-Dianteisoheptadecanoyl-sn-glycerol + UDPglucose <=> proton + Monoglucosyl-1,2 dianteisoheptadecanoylglycerol + UDP in the cytosol. anteisoheptadecanoyl-UDP-glucosyltransferase (monoglucosyl), no gene assigned.
- Monoglucosyl-1,2 dianteisoheptadecanoylglycerol + UDPglucose <=> Diglucosyl-1,2 dianteisoheptadecanoylglycerol + proton + UDP in the cytosol. anteisoheptadecanoyl-UDP-glucosyltransferase (diglucosyl), no gene assigned.
- 1,2-Dianteisoheptadecanoyl-sn-glycerol + ATP => ADP + proton + 1,2-dianteisoheptadecanoyl-sn-glycerol 3-phosphate (14-methyl-hexadecanoyl, anteiso-C17) in the cytosol. anteisoheptadecanoyl-Diacylglycerol kinase (EC 2.7.1.107), encoded by WP_000301974.1 or HMPREF9965_RS04080.
- fa12coa,Anteiso-C17:0 CoA Anteisoheptadecanoyl-CoA + Glycerol 3-phosphate => 1-anteisoheptadecanoyl-sn-glycerol 3-phosphate (14-methyl-hexadecanoyl, anteiso-C17) + Coenzyme A in the cytosol. anteisoheptadecanoyl-glycerol-3-phosphate O-acyltransferase (EC 2.3.1.15), encoded by WP_004244265.1 or (HMPREF9965_RS11945 and HMPREF9965_RS10330).
- Acetyl-CoA + Water + 2,3,4,5-Tetrahydrodipicolinate <=> N Acetyl L 2 amino 6 oxopimelate + Coenzyme A in the cytosol. apolipoprotein N acyl transferase (EC 2.3.1.-), encoded by HMPREF9965_RS03545 or WP_000127440.1.
- D-Galactosyldiacylglycerol + 2 Water <=> Galactosylglycerol + 2 R total + 2 proton in the cytosol. 1,2-Diacyl-3-beta-D-galactosyl-sn-glycerol acylhydrolase, encoded by WP_000588719.1.
- 1,2-Diacyl-sn-glycerol (didodecanoyl, n-C12:0) + ATP => ADP + proton + 1,2-didodecanoyl-sn-glycerol 3-phosphate in the cytosol. diacylglycerol kinase (n-C12:0) (EC 2.7.1.107), encoded by HMPREF9965_RS04080 or WP_000301974.1.
- CTP + proton + 1,2-didodecanoyl-sn-glycerol 3-phosphate => CDP-1,2-didodecanoylglycerol + Diphosphate in the cytosol. CDP-diacylglycerol synthetase (n-C12:0) (EC 2.7.7.41), encoded by HMPREF9965_RS07360 or WP_000189873.1.
- CDP-1,2-didodecanoylglycerol + Glycerol 3-phosphate => CMP + proton + Phosphatidylglycerophosphate (didodecanoyl, n-C12:0) in the cytosol. Phosphatidylglycerol synthase (n-C12:0) (EC 2.7.8.5), encoded by HMPREF9965_RS12430 or WP_000712154.1.
- Water + Phosphatidylglycerophosphate (didodecanoyl, n-C12:0) => Phosphatidylglycerol (didodecanoyl, n-C12:0) + hydrogenphosphate in the cytosol. phosphatidylglycerol phosphate phosphatase (n-C14:0) (EC 3.1.3.27), encoded by HMPREF9965_RS11185.
- 1,2-Diacyl-sn-glycerol (ditetradecanoyl, n-C14:0) + ATP => ADP + proton + 1,2-ditetradecanoyl-sn-glycerol 3-phosphate in the cytosol. diacylglycerol kinase (n-C14:0) (EC 2.7.1.107), encoded by WP_000301974.1 or HMPREF9965_RS04080.
- 1,2-Diacyl-sn-glycerol (ditetradec-7-enoyl, n-C14:1) + ATP => ADP + proton + 1,2-ditetradec-7-enoyl-sn-glycerol 3-phosphate in the cytosol. diacylglycerol kinase (n-C14:1) (EC 2.7.1.107), encoded by HMPREF9965_RS04080 or WP_000301974.1.
- CTP + proton + 1,2-ditetradec-7-enoyl-sn-glycerol 3-phosphate => CDP-1,2-ditetradec-7-enoylglycerol + Diphosphate in the cytosol. CDP-diacylglycerol synthetase (n-C14:1) (EC 2.7.7.41), encoded by HMPREF9965_RS07360 or WP_000189873.1.
- CDP-1,2-ditetradec-7-enoylglycerol + Glycerol 3-phosphate => CMP + proton + Phosphatidylglycerophosphate (ditetradec-7-enoyl, n-C14:1) in the cytosol. Phosphatidylglycerol synthase (n-C14:1) (EC 2.7.8.5), encoded by WP_000712154.1 or HMPREF9965_RS12430.
- Water + Phosphatidylglycerophosphate (ditetradec-7-enoyl, n-C14:1) => Phosphatidylglycerol (ditetradec-7-enoyl, n-C14:1) + hydrogenphosphate in the cytosol. phosphatidylglycerol phosphate phosphatase (n-C14:1) (EC 3.1.3.27), encoded by HMPREF9965_RS11185.
- 1,2-Diacyl-sn-glycerol (dihexadecanoyl, n-C16:0) + ATP => ADP + proton + 1,2-dihexadecanoyl-sn-glycerol 3-phosphate in the cytosol. diacylglycerol kinase (n-C16:0) (EC 2.7.1.107), encoded by WP_000301974.1 or HMPREF9965_RS04080.
- 1,2-Diacyl-sn-glycerol (dihexadec-9-enoyl, n-C16:1) + ATP => ADP + proton + 1,2-dihexadec-9-enoyl-sn-glycerol 3-phosphate in the cytosol. diacylglycerol kinase (n-C16:1) (EC 2.7.1.107), encoded by HMPREF9965_RS04080 or WP_000301974.1.
- CTP + proton + 1,2-dihexadec-9-enoyl-sn-glycerol 3-phosphate => CDP-1,2-dihexadec-9-enoylglycerol + Diphosphate in the cytosol. CDP-diacylglycerol synthetase (n-C16:1) (EC 2.7.7.41), encoded by WP_000189873.1 or HMPREF9965_RS07360.
- CDP-1,2-dihexadec-9-enoylglycerol + Glycerol 3-phosphate => CMP + proton + Phosphatidylglycerophosphate (dihexadec-9-enoyl, n-C16:1) in the cytosol. Phosphatidylglycerol synthase (n-C16:1) (EC 2.7.8.5), encoded by HMPREF9965_RS12430 or WP_000712154.1.
- Water + Phosphatidylglycerophosphate (dihexadec-9-enoyl, n-C16:1) => Phosphatidylglycerol (dihexadec-9-enoyl, n-C16:1) + hydrogenphosphate in the cytosol. phosphatidylglycerol phosphate phosphatase (n-C16:1) (EC 3.1.3.27), encoded by HMPREF9965_RS11185.
- 1,2-Diacyl-sn-glycerol (dioctadecanoyl, n-C18:0) + ATP => ADP + proton + 1,2-dioctadecanoyl-sn-glycerol 3-phosphate in the cytosol. diacylglycerol kinase (n-C18:0) (EC 2.7.1.107), encoded by HMPREF9965_RS04080 or WP_000301974.1.
- 1,2-Diacyl-sn-glycerol (dioctadec-11-enoyl, n-C18:1) + ATP => ADP + proton + 1,2-dioctadec-11-enoyl-sn-glycerol 3-phosphate in the cytosol. diacylglycerol kinase (n-C18:1) (EC 2.7.1.107), encoded by HMPREF9965_RS04080 or WP_000301974.1.
- CTP + proton + 1,2-dioctadec-11-enoyl-sn-glycerol 3-phosphate => CDP-1,2-dioctadec-11-enoylglycerol + Diphosphate in the cytosol. CDP-diacylglycerol synthetase (n-C18:1) (EC 2.7.7.41), encoded by WP_000189873.1 or HMPREF9965_RS07360.
- CDP-1,2-dioctadec-11-enoylglycerol + Glycerol 3-phosphate => CMP + proton + Phosphatidylglycerophosphate (dioctadec-11-enoyl, n-C18:1) in the cytosol. Phosphatidylglycerol synthase (n-C18:1) (EC 2.7.8.5), encoded by HMPREF9965_RS12430 or WP_000712154.1.
- Water + Phosphatidylglycerophosphate (dioctadec-11-enoyl, n-C18:1) => Phosphatidylglycerol (dioctadec-11-enoyl, n-C18:1) + hydrogenphosphate in the cytosol. phosphatidylglycerol phosphate phosphatase (n-C18:1) (EC 3.1.3.27), encoded by HMPREF9965_RS11185.
- ATP + glycerone => ADP + Dihydroxyacetone phosphate + proton in the cytosol. dihydroxyacetone kinase (EC 2.7.1.29), encoded by HMPREF9965_RS09705 or WP_000413089.1 or HMPREF9965_RS08380.
- Glycerol 3-phosphate + Nicotinamide adenine dinucleotide <=> Dihydroxyacetone phosphate + proton + Nicotinamide adenine dinucleotide - reduced in the cytosol. Glycerol-3-Phosphate Dehydrogenase (NAD) (EC 1.1.1.94), encoded by HMPREF9965_RS03575 or HMPREF9965_RS03575.
- Acyl coenzyme A + Dihydroxyacetone phosphate <=> 1-acylglycerone 3-phosphate(2-) + Coenzyme A + proton in the cytosol. Acyl-CoA:glycerone-phosphate O-acyltransferase, encoded by WP_001122703.1 or HMPREF9965_RS07580.
- (2-Aminoethyl)phosphonate + CTP + proton => CMP-2-aminoethylphosphonate + Diphosphate in the cytosol. Ethanolamine-Phosphate Cytidylyltransferase (EC 2.7.7.14), encoded by HMPREF9965_RS06780.
- sn-Glycero-3-phosphocholine + Water => Choline + Glycerol 3-phosphate + proton in the cytosol. Glycerophosphodiester Phosphodiesterase (Glycerophosphocholine) (EC 3.1.4.2, 3.1.4.46), encoded by HMPREF9965_RS08775 or WP_000801700.1.
- Choline + Nicotinamide adenine dinucleotide phosphate <=> betaine aldehyde + proton + Nicotinamide adenine dinucleotide phosphate - reduced in the cytosol. Choline dehydrogenase (NADP), encoded by HMPREF9965_RS12035 or HMPREF9965_RS11780.
- ATP + Choline => ADP + choline phosphate(1-) + proton in the cytosol. Choline Kinase (EC 2.7.1.32), encoded by HMPREF9965_RS04730 or WP_000163301.1.
- Dodecanoyl-ACP (n-C12:0ACP) + Glycerol 3-phosphate => 1-acyl-sn-glycerol 3-phosphate(2-) + acyl carrier protein in the cytosol. glycerol-3-phosphate acyltransferase (C12:0) (EC 2.3.1.15), encoded by WP_004244265.1 or (HMPREF9965_RS10330 and HMPREF9965_RS11945).
- 1-acyl-sn-glycerol 3-phosphate(2-) + Dodecanoyl-ACP (n-C12:0ACP) => acyl carrier protein + 1,2-didodecanoyl-sn-glycerol 3-phosphate in the cytosol. 1-tetradecanoyl-sn-glycerol 3-phosphate O-acyltransferase (n-C12:0) (EC 2.3.1.51), encoded by HMPREF9965_RS06510 or WP_000500174.1.
- Glycerol 3-phosphate + Myristoyl-ACP (n-C14:0ACP) => 1-tetradecanoyl-sn-glycerol 3-phosphate + acyl carrier protein in the cytosol. glycerol-3-phosphate acyltransferase (C14:0) (EC 2.3.1.15), encoded by WP_004244265.1 or (HMPREF9965_RS11945 and HMPREF9965_RS10330).
- 1-tetradecanoyl-sn-glycerol 3-phosphate + Myristoyl-ACP (n-C14:0ACP) => acyl carrier protein + 1,2-ditetradecanoyl-sn-glycerol 3-phosphate in the cytosol. 1-tetradecanoyl-sn-glycerol 3-phosphate O-acyltransferase (n-C14:0) (EC 2.3.1.51), encoded by HMPREF9965_RS06510 or WP_000500174.1.
- Glycerol 3-phosphate + cis-tetradec-7-enoyl-[acyl-carrier protein] (n-C14:1) => 1-tetradec-7-enoyl-sn-glycerol 3-phosphate + acyl carrier protein in the cytosol. glycerol-3-phosphate acyltransferase (C14:1) (EC 2.3.1.15), encoded by WP_004244265.1 or (HMPREF9965_RS11945 and HMPREF9965_RS10330).
- 1-tetradec-7-enoyl-sn-glycerol 3-phosphate + cis-tetradec-7-enoyl-[acyl-carrier protein] (n-C14:1) => acyl carrier protein + 1,2-ditetradec-7-enoyl-sn-glycerol 3-phosphate in the cytosol. 1-tetradec-7-enoyl-sn-glycerol 3-phosphate O-acyltransferase (n-C14:1) (EC 2.3.1.51), encoded by HMPREF9965_RS06510 or WP_000500174.1.
- Glycerol 3-phosphate + Palmitoyl-ACP (n-C16:0ACP) => 1-hexadecanoyl-sn-glycerol 3-phosphate + acyl carrier protein in the cytosol. glycerol-3-phosphate acyltransferase (C16:0) (EC 2.3.1.15), encoded by WP_004244265.1 or (HMPREF9965_RS11945 and HMPREF9965_RS10330).
- 1-hexadecanoyl-sn-glycerol 3-phosphate + Palmitoyl-ACP (n-C16:0ACP) => acyl carrier protein + 1,2-dihexadecanoyl-sn-glycerol 3-phosphate in the cytosol. 1-hexadecanoyl-sn-glycerol 3-phosphate O-acyltransferase (n-C16:0) (EC 2.3.1.51), encoded by WP_000500174.1 or HMPREF9965_RS06510.
- Glycerol 3-phosphate + cis-hexadec-9-enoyl-[acyl-carrier protein] (n-C16:1) => 1-hexadec-9-enoyl-sn-glycerol 3-phosphate + acyl carrier protein in the cytosol. glycerol-3-phosphate acyltransferase (C16:1) (EC 2.3.1.15), encoded by WP_004244265.1 or (HMPREF9965_RS11945 and HMPREF9965_RS10330).
- 1-hexadec-9-enoyl-sn-glycerol 3-phosphate + cis-hexadec-9-enoyl-[acyl-carrier protein] (n-C16:1) => acyl carrier protein + 1,2-dihexadec-9-enoyl-sn-glycerol 3-phosphate in the cytosol. 1-hexadec-7-enoyl-sn-glycerol 3-phosphate O-acyltransferase (n-C16:1) (EC 2.3.1.51), encoded by HMPREF9965_RS06510 or WP_000500174.1.
- Glycerol 3-phosphate + Octadecanoyl-ACP (n-C18:0ACP) => 1-octadecanoyl-sn-glycerol 3-phosphate + acyl carrier protein in the cytosol. glycerol-3-phosphate acyltransferase (C18:0) (EC 2.3.1.15), encoded by WP_004244265.1 or (HMPREF9965_RS10330 and HMPREF9965_RS11945).
- 1-octadecanoyl-sn-glycerol 3-phosphate + Octadecanoyl-ACP (n-C18:0ACP) => acyl carrier protein + 1,2-dioctadecanoyl-sn-glycerol 3-phosphate in the cytosol. 1-octadecanoyl-sn-glycerol 3-phosphate O-acyltransferase (n-C18:0) (EC 2.3.1.51), encoded by WP_000500174.1 or HMPREF9965_RS06510.
- Glycerol 3-phosphate + cis-octadec-11-enoyl-[acyl-carrier protein] (n-C18:1) => 1-octadec-11-enoyl-sn-glycerol 3-phosphate + acyl carrier protein in the cytosol. glycerol-3-phosphate acyltransferase (C18:1) (EC 2.3.1.15), encoded by WP_004244265.1 or (HMPREF9965_RS10330 and HMPREF9965_RS11945).
- 1-octadec-11-enoyl-sn-glycerol 3-phosphate + cis-octadec-11-enoyl-[acyl-carrier protein] (n-C18:1) => acyl carrier protein + 1,2-dioctadec-11-enoyl-sn-glycerol 3-phosphate in the cytosol. 1-octadec-7-enoyl-sn-glycerol 3-phosphate O-acyltransferase (n-C18:1) (EC 2.3.1.51), encoded by HMPREF9965_RS06510 or WP_000500174.1.
- CTP + Glycerol 3-phosphate + proton => CDPglycerol + Diphosphate in the cytosol. glycerol-3-phosphate cytidylyltransferase (EC 2.7.7.39), no gene assigned.
- Glycerol 3-phosphate + Nicotinamide adenine dinucleotide phosphate => Dihydroxyacetone phosphate + proton + Nicotinamide adenine dinucleotide phosphate - reduced in the cytosol. glycerol-3-phosphate dehydrogenase (NADP) (EC 1.1.1.94), encoded by HMPREF9965_RS03575 or HMPREF9965_RS03575.
- Glycerol 3-phosphate + Ubiquinone-8 => Dihydroxyacetone phosphate + Ubiquinol-8 in the cytosol. glycerol-3-phosphate dehydrogenase (ubiquinone-8) (EC 1.1.99.5), encoded by WP_000745019.1.
- Flavin adenine dinucleotide oxidized + Glycerol 3-phosphate => Dihydroxyacetone phosphate + Flavin adenine dinucleotide reduced in the cytosol. glycerol 3 phosphate dehydrogenase FAD (EC 1.1.5.3), encoded by WP_000745019.1.
- sn-Glycero-3-phosphoethanolamine + Water => Ethanolamine + Glycerol 3-phosphate + proton in the cytosol. Glycerophosphodiester phosphodiesterase (Glycerophosphoethanolamine) (EC 3.1.4.46), encoded by WP_000801700.1 or HMPREF9965_RS08775.
- Glycerophosphoglycerol + Water => Glycerol 3-phosphate + Glycerol + proton in the cytosol. Glycerophosphodiester phosphodiesterase (Glycerophosphoglycerol) (EC 3.1.4.46), encoded by HMPREF9965_RS08775 or WP_000801700.1.
- 1,2-Dianteisopentadecanoyl-sn-glycerol + ATP => ADP + proton + 1,2-dianteisopentadecanoyl-sn-glycerol 3-phosphate (12-methyl-tetradecanoyl, anteiso-C15) in the cytosol. anteisopentadecanoyl-Diacylglycerol kinase (EC 2.7.1.107), encoded by HMPREF9965_RS04080 or WP_000301974.1.
- 1,2-Diisohexadecanoyl-sn-glycerol + ATP => ADP + proton + 1,2-diisohexadecanoyl-sn-glycerol 3-phosphate (14-methyl-pentadecanoyl, iso-C16) in the cytosol. isohexadecanoyl-Diacylglycerol kinase (EC 2.7.1.107), encoded by HMPREF9965_RS04080 or WP_000301974.1.
- 1,2-Diisopentadecanoyl-sn-glycerol + ATP => ADP + proton + 1,2-diisopentadecanoyl-sn-glycerol 3-phosphate (13-methyl-tetradecanoyl, iso-C15) in the cytosol. isopentadecanoyl-Diacylglycerol kinase (EC 2.7.1.107), encoded by WP_000301974.1 or HMPREF9965_RS04080.
- 1,2-Diisotetradecanoyl-sn-glycerol + ATP => ADP + proton + 1,2-diisotetradecanoyl-sn-glycerol 3-phosphate (12-methyl-tridecanoyl, iso-C14) in the cytosol. isotetradecanoyl-Diacylglycerol kinase (EC 2.7.1.107), encoded by HMPREF9965_RS04080 or WP_000301974.1.
- 2-Acyl-Sn-Glycero-3-Phosphocholine <=> lysophosphatidylcholine in the cytosol. Lysolecithin 2,3-acylmutase, encoded by WP_000521453.1 or HMPREF9965_RS06130.
- N-methylethanolaminium phosphate(1-) + CTP + proton <=> CDP-N-methylethanolamine + Diphosphate in the cytosol. CTP:N-methylethanolamine-phosphate cytidylyltransferase, encoded by HMPREF9965_RS08390 or WP_000638510.1.
- CTP + O-phosphonatoethanaminium(1-) + proton => CDP-ethanolamine(1-) + Diphosphate in the cytosol. Phosphoethanolamine Cytidyltransferase (EC 2.7.7.14), encoded by HMPREF9965_RS06780.
- 1-alkyl 2-acylglycerol + CDP-ethanolamine(1-) + proton => 1-alkyl 2-acylglycerol 3-phosphoethanolamine + CMP + Water in the cytosol. Alkyl Acylglycerol Phosphoethanolamine Transferase, encoded by WP_000625788.1 or HMPREF9965_RS05265.

Genes: HMPREF9965_RS04860, WP_000167645.1, WP_000500174.1, HMPREF9965_RS06510, WP_000625788.1, HMPREF9965_RS05265, HMPREF9965_RS03545, WP_000127440.1, HMPREF9965_RS12035, HMPREF9965_RS11780, HMPREF9965_RS04730, WP_000163301.1, HMPREF9965_RS10715, HMPREF9965_RS06895, WP_000588719.1, HMPREF9965_RS04080, WP_000301974.1, HMPREF9965_RS07360, WP_000189873.1, HMPREF9965_RS09705, WP_000413089.1, HMPREF9965_RS08380, HMPREF9965_RS06780, WP_004244265.1, HMPREF9965_RS10330, HMPREF9965_RS11945, HMPREF9965_RS03575, WP_000745019.1, HMPREF9965_RS08775, WP_000801700.1, WP_001122703.1, HMPREF9965_RS07580, WP_000521453.1, HMPREF9965_RS06130, HMPREF9965_RS08390, WP_000638510.1, HMPREF9965_RS11185, HMPREF9965_RS12430, WP_000712154.1

Subsystem: Glycerophospholipid metabolism